Pyruvate metabolism - Candidatus Pelagibacter sp. RS39
KEGG pathway pela00620
Organism: Candidatus Pelagibacter sp. RS39 (Prokaryotes > Bacteria > Alphaproteobacteria > Pelagibacter)
Derived from the reference map by orthology, which does not show that the pathway is active here.
Only part of this genome's gene assignments is listed here.
Class: Metabolism > Carbohydrate metabolism

Reactions
Acetyl-CoA <=> Acetyl phosphate. Acetyl-CoA + Orthophosphate <=> CoA + Acetyl phosphate (R00230, EC 2.3.1.8). Catalysed by phosphate acetyltransferase: B5L73_04580.
Acetyl-CoA => Malonyl-CoA. ATP + Acetyl-CoA + HCO3- <=> ADP + Orthophosphate + Malonyl-CoA (R00742, EC 6.4.1.2). Catalysed by acetyl-CoA carboxylase carboxyl transferase subunit beta: B5L73_01185.
(R)-Lactate => Pyruvate. (R)-Lactate + 2 Ferricytochrome c <=> Pyruvate + 2 Ferrocytochrome c + 2 H+ (R00197, EC 1.1.2.4). Catalysed by D-lactate dehydrogenase (cytochrome): B5L73_00065.
